Nucleotide Salvage Pathway in Hungatella hathewayi DSM 13479
Subsystem of Clostridium hathewayi DSM 13479 (cgj-tang/MAMBO_MCMC_run), a genome-scale metabolic model of Hungatella hathewayi DSM 13479. It holds 70 reactions and 62 genes.
The model file names no subsystems; reactions are grouped by the subsystem or pathway that their identifiers have in BiGG, VMH, KEGG or MetaCyc, so a group may be only a fragment of its pathway.

- AMP + ATP ⇌ 2 ADP in the cytosol. adenylate kinase (EC 2.7.4.3), encoded by g.26553.CDS.1980.
- ADPribose + H2O → AMP + 2 H+ + alpha-D-Ribose 5-phosphate in the cytosol. ADPribose diphosphatase (EC 3.6.1.13), encoded by g.26553.CDS.2250 or g.26553.CDS.5838 or g.26553.CDS.2257.
- cytosine + H2O + H+ → Ammonium + uracil in the cytosol. Cytosine deaminase (EC 3.5.4.1), encoded by g.26553.CDS.3635.
- Deoxyuridine + phosphate ⇌ 2-Deoxy-D-ribose 1-phosphate + uracil in the cytosol. deoxyuridine phosphorylase (EC 2.4.2.1, 2.4.2.2, 2.4.2.3), encoded by g.26553.CDS.212 or g.26553.CDS.403 or g.26553.CDS.5410.
- 2-deoxyadenosine + phosphate ⇌ 2-Deoxy-D-ribose 1-phosphate + Adenine in the cytosol. purine-nucleoside phosphorylase (Deoxyadenosine) (EC 3.4.2.1), encoded by g.26553.CDS.403 or g.26553.CDS.212.
- Deoxyguanosine + phosphate ⇌ 2-Deoxy-D-ribose 1-phosphate + Guanine in the cytosol. purine-nucleoside phosphorylase (Deoxyguanosine) (EC 3.4.2.1), encoded by g.26553.CDS.212 or g.26553.CDS.403.
- Deoxyinosine + phosphate ⇌ 2-Deoxy-D-ribose 1-phosphate + Hypoxanthine in the cytosol. purine-nucleoside phosphorylase (Deoxyinosine) (EC 3.4.2.1), encoded by g.26553.CDS.403 or g.26553.CDS.212.
- H2O + Hypoxanthine + NAD+ → H+ + NADH + Xanthine in the cytosol. hypoxanthine dehydrogenase (EC 1.17.1.4), encoded by g.26553.CDS.8 or g.26553.CDS.2778 or g.26553.CDS.1539 or g.26553.CDS.569 or g.26553.CDS.1055 or g.26553.CDS.724 or g.26553.CDS.1904.
- phosphate + xanthosine ⇌ alpha-D-Ribose 1-phosphate + Xanthine in the cytosol. purine-nucleoside phosphorylase (Xanthosine) (EC 3.4.2.1), encoded by g.26553.CDS.212 or g.26553.CDS.403.
- Adenosine + phosphate ⇌ Adenine + alpha-D-Ribose 1-phosphate in the cytosol. purine-nucleoside phosphorylase (Adenosine) (EC 3.4.2.1), encoded by g.26553.CDS.212 or g.26553.CDS.403.
- Adenine + H2O + H+ → Hypoxanthine + Ammonium in the cytosol. adenine deaminase (EC 3.5.4.2), encoded by g.26553.CDS.408.
- Hypoxanthine + 5-Phospho-alpha-D-ribose 1-diphosphate → IMP + Diphosphate in the cytosol. hypoxanthine phosphoribosyltransferase (Hypoxanthine) (EC 2.4.2.8), encoded by g.26553.CDS.417.
- H2O + IMP → Inosine + phosphate in the cytosol. 5'-nucleotidase (IMP) (EC 3.1.3.5), encoded by g.26553.CDS.4608.
- H2O + Inosine → Hypoxanthine + D-ribose in the cytosol. Inosine hydrolase (EC 3.2.2.8), encoded by g.26553.CDS.1190 or g.26553.CDS.3654 or g.26553.CDS.3580 or g.26553.CDS.3078 or g.26553.CDS.1432.
- Inosine + phosphate ⇌ Hypoxanthine + alpha-D-Ribose 1-phosphate in the cytosol. purine-nucleoside phosphorylase (Inosine) (EC 3.4.2.1), encoded by g.26553.CDS.212 or g.26553.CDS.403.
- Guanosine + phosphate ⇌ Guanine + alpha-D-Ribose 1-phosphate in the cytosol. purine-nucleoside phosphorylase (Guanosine) (EC 3.4.2.1), encoded by g.26553.CDS.403 or g.26553.CDS.212.
- Guanine + H2O + H+ → Ammonium + Xanthine in the cytosol. guanine deaminase (EC 3.5.4.3), encoded by g.26553.CDS.1785 or g.26553.CDS.1437 or g.26553.CDS.2170 or g.26553.CDS.2856.
- 5-Phospho-alpha-D-ribose 1-diphosphate + Xanthine → Diphosphate + Xanthosine 5'-phosphate in the cytosol. xanthine phosphoribosyltransferase (EC 2.4.2.22, 2.4.2.8), encoded by g.26553.CDS.417 or g.26553.CDS.906.
- H2O + Xanthosine 5'-phosphate → phosphate + xanthosine in the cytosol. 5'-nucleotidase (XMP) (EC 3.1.3.5), encoded by g.26553.CDS.4608.
- H2O + xanthosine → D-ribose + Xanthine in the cytosol. Xanthosine hydrolase (EC 3.2.2.8), encoded by g.26553.CDS.1190 or g.26553.CDS.3654 or g.26553.CDS.3580 or g.26553.CDS.3078 or g.26553.CDS.1432.
- Guanine + 5-Phospho-alpha-D-ribose 1-diphosphate → GMP + Diphosphate in the cytosol. guanine phosphoribosyltransferase (EC 2.4.2.8), encoded by g.26553.CDS.417.
- ATP + GMP ⇌ ADP + GDP in the cytosol. guanylate kinase (GMP:ATP) (EC 2.7.4.8), encoded by g.26553.CDS.4321 or g.26553.CDS.1499 or g.26553.CDS.4321 or g.26553.CDS.1499.
- GMP + H2O → Guanosine + phosphate in the cytosol. 5'-nucleotidase (GMP) (EC 3.1.3.5), encoded by g.26553.CDS.4608.
- phosphate + Uridine ⇌ alpha-D-Ribose 1-phosphate + uracil in the cytosol. pyrimidine-nucleoside phosphorylase (uracil) (EC 2.4.2.2), encoded by g.26553.CDS.5410 or g.26553.CDS.1814 or g.26553.CDS.832.
- 5-Phospho-alpha-D-ribose 1-diphosphate + uracil → Diphosphate + UMP in the cytosol. uracil phosphoribosyltransferase (EC 2.4.2.9), encoded by Unknown and g.26553.CDS.4976.
- H2O + UMP → phosphate + Uridine in the cytosol. 5'-nucleotidase (UMP) (EC 3.1.3.5), encoded by g.26553.CDS.4608.
- ATP + Uridine → ADP + H+ + UMP in the cytosol. uridine kinase (ATP:Uridine) (EC 2.7.1.48), encoded by g.26553.CDS.4144 or g.26553.CDS.5572 or g.26553.CDS.4308.
- ATP + UMP ⇌ ADP + UDP in the cytosol. UMP kinase (EC 2.7.4.14, 2.7.4.22, 2.7.4.4), encoded by g.26553.CDS.3929 or g.26553.CDS.1980 or g.26553.CDS.1499 or g.26553.CDS.4321.
- GTP + Uridine → GDP + H+ + UMP in the cytosol. uridine kinase (GTP:Uridine) (EC 2.7.1.48), encoded by g.26553.CDS.4144 or g.26553.CDS.5572 or g.26553.CDS.4308.
- Adenine + 5-Phospho-alpha-D-ribose 1-diphosphate → AMP + Diphosphate in the cytosol. adenine phosphoribosyltransferase (EC 2.4.2.7), encoded by g.26553.CDS.994 or g.26553.CDS.2708.
- ATP + CMP ⇌ ADP + CDP in the cytosol. cytidylate kinase (CMP) (EC 2.7.4.14, 2.7.4.25), encoded by g.26553.CDS.1665 or g.26553.CDS.5399 or g.26553.CDS.2012 or g.26553.CDS.4581 or g.26553.CDS.3825 or g.26553.CDS.2766.
- ATP + CDP ⇌ ADP + CTP in the cytosol. nucleoside-diphosphate kinase (ATP:CDP) (EC 3.6.1.6), no gene assigned.
- CTP + Reduced thioredoxin → dCTP + H2O + Oxidized thioredoxin in the cytosol. ribonucleoside-triphosphate reductase (CTP) (EC 1.17.4.2), encoded by g.26553.CDS.5337 or g.26553.CDS.5373.
- dCTP + H2O + H+ → dUTP + Ammonium in the cytosol. dCTP deaminase (EC 3.5.4.13), encoded by g.26553.CDS.5355.
- dUTP + H2O → dUMP + H+ + Diphosphate in the cytosol. dUTP diphosphatase (EC 3.6.1.-, 3.6.1.23, 3.6.1.9), encoded by g.26553.CDS.3487 or g.26553.CDS.491.
- dUMP + H2O → Deoxyuridine + phosphate in the cytosol. 5'-nucleotidase (dUMP) (EC 3.1.3.5), encoded by g.26553.CDS.4608.
- dUMP + 5,10-Methylenetetrahydrofolate → 7,8-Dihydrofolate + dTMP in the cytosol. thymidylate synthase (EC 2.1.1.45), encoded by g.26553.CDS.5750.
- ATP + dTMP → ADP + dTDP in the cytosol. dTMP kinase (EC 1.4.3.3), encoded by g.26553.CDS.14 or g.26553.CDS.366.
- ATP + dTDP ⇌ ADP + dTTP in the cytosol. nucleoside-diphosphate kinase (ATP:dTDP) (EC 3.6.1.6), no gene assigned.
- dTMP + H2O → phosphate + Thymidine in the cytosol. 5'-nucleotidase (dTMP) (EC 3.1.3.5), encoded by g.26553.CDS.4608.
- ATP + Thymidine → ADP + dTMP + H+ in the cytosol. thymidine kinase (ATP:thymidine) (EC 2.7.1.145, 2.7.1.21), no gene assigned.
- ATP + dUDP ⇌ ADP + dUTP in the cytosol. Nucleoside-diphosphate kinase (ATP:dUDP) (EC 2.7.4.6), no gene assigned.
- ATP + dCDP ⇌ ADP + dCTP in the cytosol. nucleoside-diphosphate kinase (ATP:dCDP) (EC 2.7.4.6), no gene assigned.
- CDP + Reduced thioredoxin → dCDP + H2O + Oxidized thioredoxin in the cytosol. ribonucleoside-diphosphate reductase (CDP) (EC 1.7.14.1), encoded by g.26553.CDS.4880.
- ATP + dCMP ⇌ ADP + dCDP in the cytosol. cytidylate kinase (dCMP) (EC 2.7.4.14), encoded by g.26553.CDS.1665 or g.26553.CDS.2012 or g.26553.CDS.5399 or g.26553.CDS.4581 or g.26553.CDS.2766 or g.26553.CDS.3825.
- ATP + dGMP ⇌ ADP + dGDP in the cytosol. deoxyguanylate kinase (dGMP:ATP) (EC 1.14.99.25), encoded by g.26553.CDS.1499 or g.26553.CDS.4321 or g.26553.CDS.4321 or g.26553.CDS.1499.
- ATP + dGDP ⇌ ADP + dGTP in the cytosol. Nucleoside-diphosphate kinase (ATP:dGDP) (EC 2.7.4.6), no gene assigned.
- dGTP + H2O → Deoxyguanosine + triphosphate(5-) in the cytosol. Nucleoside triphosphate tripolyhydrolase (EC 3.1.5.1), encoded by g.26553.CDS.4593 or g.26553.CDS.191 or g.26553.CDS.1638.
- ATP + GDP ⇌ ADP + GTP in the cytosol. nucleoside-diphosphate kinase (ATP:GDP) (EC 3.4.13.3), no gene assigned.
- ATP + UDP ⇌ ADP + UTP in the cytosol. nucleoside-diphosphate kinase (ATP:UDP) (EC 3.6.1.6), no gene assigned.
- Reduced thioredoxin + UTP → dUTP + H2O + Oxidized thioredoxin in the cytosol. ribonucleoside-triphosphate reductase (UTP) (EC 1.17.4.2), encoded by g.26553.CDS.5373 or g.26553.CDS.5337.
- ATP + H+ + Nicotinate D-ribonucleotide → Deamino-NAD+ + Diphosphate in the cytosol. nicotinate-nucleotide adenylyltransferase (EC 2.7.7.18), no gene assigned.
- dCMP + H2O → Deoxycytidine + phosphate in the cytosol. 5'-nucleotidase (dCMP) (EC 3.1.3.5), encoded by g.26553.CDS.4608.
- Deoxycytidine + H2O + H+ → Deoxyuridine + Ammonium in the cytosol. deoxycytidine deaminase (EC 3.5.4.14), encoded by g.26553.CDS.729 or g.26553.CDS.5083 or g.26553.CDS.5444.
- CMP + H2O → Cytidine + phosphate in the cytosol. 5'-nucleotidase (CMP) (EC 3.1.3.5), encoded by g.26553.CDS.4608.
- Cytidine + H2O + H+ → Ammonium + Uridine in the cytosol. cytidine deaminase (EC 3.5.4.5), encoded by g.26553.CDS.5083 or g.26553.CDS.729 or g.26553.CDS.5444.
- ATP + Cytidine → ADP + CMP + H+ in the cytosol. ATPcytidine 5-phosphotransferase (EC 2.7.1.213, 2.7.1.48), encoded by g.26553.CDS.4144 or g.26553.CDS.5572 or g.26553.CDS.4308.
- Cytidine + GTP → CMP + GDP + H+ in the cytosol. cytidine kinase (GTP) (EC 2.7.1.48), encoded by g.26553.CDS.4144 or g.26553.CDS.5572 or g.26553.CDS.4308.
- dAMP(2-) + H2O → 2-deoxyadenosine + phosphate in the cytosol. 5'-nucleotidase (dAMP) (EC 3.1.3.5), encoded by g.26553.CDS.4608.
- 2-deoxyadenosine + H2O + H+ → Deoxyinosine + Ammonium in the cytosol. Deoxyadenosine deaminase (EC 3.5.4.4), encoded by g.26553.CDS.2856 or g.26553.CDS.2170.
- AMP + H2O → Adenosine + phosphate in the cytosol. 5'-nucleotidase (AMP) (EC 3.1.3.5), encoded by g.26553.CDS.4608.
- Adenosine + H2O + H+ → Inosine + Ammonium in the cytosol. Adenosine deaminase (EC 3.5.4.4), encoded by g.26553.CDS.2856 or g.26553.CDS.2170.
- Adenosine + ATP → ADP + AMP + H+ in the cytosol. adenosine kinase (EC 4.6.1.1), encoded by g.26553.CDS.4556.
- dGMP + H2O → Deoxyguanosine + phosphate in the cytosol. 5'-nucleotidase (dGMP) (EC 3.1.3.5), encoded by g.26553.CDS.4608.
- ADP + Reduced thioredoxin → dADP + H2O + Oxidized thioredoxin in the cytosol. ribonucleoside-diphosphate reductase (ADP) (EC 1.7.14.1), encoded by g.26553.CDS.4880.
- ATP + dADP ⇌ ADP + dATP in the cytosol. Nucleoside-diphosphate kinase (ATP:dADP) (EC 2.7.4.6), no gene assigned.
- GDP + Reduced thioredoxin → dGDP + H2O + Oxidized thioredoxin in the cytosol. ribonucleoside-diphosphate reductase (GDP) (EC 1.7.14.1), encoded by g.26553.CDS.4880.
- Reduced thioredoxin + UDP → dUDP + H2O + Oxidized thioredoxin in the cytosol. ribonucleoside-diphosphate reductase (UDP) (EC 1.7.14.1), encoded by g.26553.CDS.4880.
- ATP + Reduced thioredoxin → dATP + H2O + Oxidized thioredoxin in the cytosol. ribonucleoside-triphosphate reductase (ATP) (EC 1.17.4.2), encoded by g.26553.CDS.5337 or g.26553.CDS.5373.
- GTP + Reduced thioredoxin → dGTP + H2O + Oxidized thioredoxin in the cytosol. ribonucleoside-triphosphate reductase (GTP) (EC 1.17.4.2), encoded by g.26553.CDS.5337 or g.26553.CDS.5373.

Genes: g.26553.CDS.2856, g.26553.CDS.2170, g.26553.CDS.408, g.26553.CDS.1980, g.26553.CDS.4556, g.26553.CDS.2250, g.26553.CDS.5838, g.26553.CDS.2257, g.26553.CDS.994, g.26553.CDS.2708, g.26553.CDS.3635, g.26553.CDS.5083, g.26553.CDS.729, g.26553.CDS.5444, g.26553.CDS.4144, g.26553.CDS.5572, g.26553.CDS.4308, g.26553.CDS.1665, g.26553.CDS.5399, g.26553.CDS.2012, g.26553.CDS.4581, g.26553.CDS.3825, g.26553.CDS.2766, g.26553.CDS.5355, g.26553.CDS.1499, g.26553.CDS.4321, g.26553.CDS.14, g.26553.CDS.366, g.26553.CDS.212, g.26553.CDS.403, g.26553.CDS.5410, g.26553.CDS.3487, g.26553.CDS.491, g.26553.CDS.1785, g.26553.CDS.1437, g.26553.CDS.417, g.26553.CDS.8, g.26553.CDS.2778, g.26553.CDS.1539, g.26553.CDS.569, g.26553.CDS.1055, g.26553.CDS.724, g.26553.CDS.1904, g.26553.CDS.1190, g.26553.CDS.3654, g.26553.CDS.3580, g.26553.CDS.3078, g.26553.CDS.1432, g.26553.CDS.4608, g.26553.CDS.4593, g.26553.CDS.191, g.26553.CDS.1638, g.26553.CDS.1814, g.26553.CDS.832, g.26553.CDS.4880, g.26553.CDS.5337, g.26553.CDS.5373, g.26553.CDS.5750, g.26553.CDS.3929, Unknown, g.26553.CDS.4976, g.26553.CDS.906